One subsystem of AGORA2 Escherichia coli MA6, a genome-scale metabolic model of Escherichia coli MA6, version 2.01: 9 reactions and 15 genes.

1. 3, 4-Dihydroxyphenylethyleneglycol:NAD+ Oxidoreductase, EC 1.1.1.1
   3,4-Dihydroxymandelaldehyde + H+ + NADH ⇌ 3,4-Dihydroxyphenylethyleneglycol + NAD+  (cytosol)
   Genes: BE28_RS24200 or BE28_RS21680 or BE28_RS14325 or BE28_RS03105 or BE28_RS15640

2. Gentisate:oxygen 1,2-oxidoreductase (decyclizing)
   2,5-dihydroxybenzoate + O2 ⇌ H+ + Maleylpyruvate  (cytosol)
   Genes: BE28_RS10110 or WP_000131688.1

3. 3-Maleylpyruvate cis-trans-isomerase
   Maleylpyruvate ⇌ 3-Fumarylpyruvate  (cytosol)
   Genes: WP_000861334.1

4. Arogenate dehydrogenase (NAD+), EC 1.3.1.43
   L-Arogenate + NAD+ ⇌ CO2 + NADH + L-tyrosine  (cytosol)
   Genes: 1005557.3.3694_10_23.peg

5. 2-iminoacetate synthase
   S-Adenosyl-L-methionine + NADPH + L-tyrosine ⇌ 5-Deoxyadenosine + H+ + Iminoglycine + L-methionine + NADP+ + p-Cresol  (cytosol)
   Genes: 1005557.3.5235.peg

6. Tyrosine Transaminase, EC 2.6.1.1, 2.6.1.5, 2.6.1.57, 2.6.1.9
   2-Oxoglutarate + L-tyrosine ⇌ 3-(4-hydroxyphenyl)pyruvate + L-glutamate  (cytosol)
   Genes: 1005557.3.1489_16_21.peg or 1005557.3.1489_16_21.peg or 1005557.3.3076_20.peg or 1005557.3.5321_16.peg

7. 4-Hydroxyphenylpyruvate:oxygen oxidoreductase (decarboxylating)
   2 3-(4-hydroxyphenyl)pyruvate + O2 → 2 4-hydroxyphenylacetate + 2 CO2  (cytosol)
   Genes: WP_000815358.1

8. prephenate dehydrogenase, EC 1.3.1.12
   NAD+ + Prephenate → 3-(4-hydroxyphenyl)pyruvate + CO2 + NADH  (cytosol)
   Genes: 1005557.3.3694_10_23.peg

9. PrephenateNADP+ oxidoreductase(decarboxylating), EC 1.3.1.13
   NADP+ + Prephenate → 3-(4-hydroxyphenyl)pyruvate + CO2 + NADPH  (cytosol)
   Genes: BE28_RS07980

Genes: 1005557.3.5235.peg, BE28_RS24200, BE28_RS21680, BE28_RS14325, BE28_RS03105, BE28_RS15640, WP_000815358.1, BE28_RS10110, WP_000131688.1, 1005557.3.3694_10_23.peg, WP_000861334.1, BE28_RS07980, 1005557.3.1489_16_21.peg, 1005557.3.3076_20.peg, 1005557.3.5321_16.peg

Subsystem: Tyrosine metabolism